A KEGG organism pathway
Organism: Bifidobacterium crudilactis UW_FK_BIF1_1
Projected from a reference pathway through KEGG orthologs, so not all of it need apply to this organism.
Only part of this genome's gene assignments is listed here.

## Reactions
- Acetaldehyde <=> Acetyl-CoA. Acetaldehyde + CoA + NAD+ <=> Acetyl-CoA + NADH + H+ (R00228, EC 1.2.1.10). Catalysed by acetaldehyde dehydrogenase / alcohol dehydrogenase: adhE (ACFWT0_10130).
- Succinate <=> Succinyl-CoA. ATP + Succinate + CoA <=> ADP + Orthophosphate + Succinyl-CoA (R00405, EC 6.2.1.5). Catalysed by succinyl-CoA synthetase alpha subunit: sucD (ACFWT0_02370); succinyl-CoA synthetase beta subunit: sucC (ACFWT0_02375).
- 2-Oxoglutarate <=> L-Glutamate. L-Glutamate + NADP+ + H2O <=> 2-Oxoglutarate + Ammonia + NADPH + H+ (R00248, EC 1.4.1.13). Catalysed by glutamate synthase (NADPH) large chain: gltB (ACFWT0_02705).
- 3-Phospho-D-glyceroyl phosphate <=> D-Glyceraldehyde 3-phosphate. D-Glyceraldehyde 3-phosphate + Orthophosphate + NAD+ <=> 3-Phospho-D-glyceroyl phosphate + NADH + H+ (R01061, EC 1.2.1.12). Catalysed by glyceraldehyde 3-phosphate dehydrogenase (phosphorylating): gap (ACFWT0_03965).
- D-Glyceraldehyde 3-phosphate <=> Glycerone phosphate (R01015, EC 5.3.1.1). Catalysed by triosephosphate isomerase (TIM): tpiA (ACFWT0_02550).
- D-Ribose 5-phosphate <=> D-Ribulose 5-phosphate (R01056, EC 5.3.1.6). Catalysed by ribose 5-phosphate isomerase A: rpiA (ACFWT0_10405).
- Pyruvate <=> Phosphoenolpyruvate. ATP + Pyruvate <=> ADP + Phosphoenolpyruvate (R00200, EC 2.7.1.40). Catalysed by pyruvate kinase: pyk (ACFWT0_03020).
- Pyruvate <=> Acetyl-CoA. Acetyl-CoA + Formate <=> CoA + Pyruvate (R00212, EC 2.3.1.54). Catalysed by formate C-acetyltransferase: pflB (ACFWT0_03490).
- L-Glutamate <=> L-Glutamine. 2 L-Glutamate + NADP+ <=> L-Glutamine + 2-Oxoglutarate + NADPH + H+ (R00114, EC 1.4.1.13). Catalysed by glutamate synthase (NADPH) large chain: gltB.
- L-Glutamate <=> L-Glutamyl-tRNA(Glu). tRNA(Glu) + L-Glutamate + ATP <=> L-Glutamyl-tRNA(Glu) + Diphosphate + AMP (R05578, EC 6.1.1.17). Catalysed by glutamyl-tRNA synthetase: gltX (ACFWT0_05990).
- 2-Phospho-D-glycerate <=> 3-Phospho-D-glycerate (R01518, EC 5.4.2.11). Catalysed by 2,3-bisphosphoglycerate-dependent phosphoglycerate mutase: gpmA (ACFWT0_00100).
- Ethanol <=> Acetaldehyde. Ethanol + NAD+ <=> Acetaldehyde + NADH + H+ (R00754, EC 1.1.1.1). Catalysed by acetaldehyde dehydrogenase / alcohol dehydrogenase: adhE.
- D-Glucose 1-phosphate <=> alpha-D-Glucose 6-phosphate (R00959, EC 5.4.2.2). Catalysed by phosphoglucomutase: pgm (ACFWT0_10415).
- Butanal <=> Butanoyl-CoA. Butanal + CoA + NAD+ <=> Butanoyl-CoA + NADH + H+ (R01172, EC 1.2.1.10). Catalysed by acetaldehyde dehydrogenase / alcohol dehydrogenase: adhE.
- 2,3,4,5-Tetrahydrodipicolinate <=> (2S,4S)-4-Hydroxy-2,3,4,5-tetrahydrodipicolinate. 2,3,4,5-Tetrahydrodipicolinate + NAD+ + H2O <=> (2S,4S)-4-Hydroxy-2,3,4,5-tetrahydrodipicolinate + NADH + H+ (R04198, EC 1.17.1.8). Catalysed by 4-hydroxy-tetrahydrodipicolinate reductase: dapB (ACFWT0_05145).
- 2,3,4,5-Tetrahydrodipicolinate <=> (2S,4S)-4-Hydroxy-2,3,4,5-tetrahydrodipicolinate. 2,3,4,5-Tetrahydrodipicolinate + NADP+ + H2O <=> (2S,4S)-4-Hydroxy-2,3,4,5-tetrahydrodipicolinate + NADPH + H+ (R04199, EC 1.17.1.8). Catalysed by 4-hydroxy-tetrahydrodipicolinate reductase: dapB.
- 2,3,4,5-Tetrahydrodipicolinate <=> N-Succinyl-2-L-amino-6-oxoheptanedioate. Succinyl-CoA + 2,3,4,5-Tetrahydrodipicolinate + H2O <=> CoA + N-Succinyl-2-L-amino-6-oxoheptanedioate (R04365, EC 2.3.1.117). Catalysed by 2,3,4,5-tetrahydropyridine-2,6-dicarboxylate N-succinyltransferase: dapD (ACFWT0_00460).
- trans-3-Chloro-2-propene-1-ol <=> trans-3-Chloroallyl aldehyde. trans-3-Chloro-2-propene-1-ol + NAD+ <=> trans-3-Chloroallyl aldehyde + NADH + H+ (R05233, EC 1.1.1.1). Catalysed by acetaldehyde dehydrogenase / alcohol dehydrogenase: adhE.
- cis-3-Chloro-2-propene-1-ol <=> cis-3-Chloroallyl aldehyde. cis-3-Chloro-2-propene-1-ol + NAD+ <=> cis-3-Chloroallyl aldehyde + NADH + H+ (R05234, EC 1.1.1.1). Catalysed by acetaldehyde dehydrogenase / alcohol dehydrogenase: adhE.
- 1-Hydroxymethylnaphthalene <=> 1-Naphthaldehyde. 1-Hydroxymethylnaphthalene + NAD+ <=> 1-Naphthaldehyde + NADH + H+ (R06917, EC 1.1.1.1). Catalysed by acetaldehyde dehydrogenase / alcohol dehydrogenase: adhE.
- (2-Naphthyl)methanol <=> 2-Naphthaldehyde. (2-Naphthyl)methanol + NAD+ <=> 2-Naphthaldehyde + NADH + H+ (R06927, EC 1.1.1.1). Catalysed by acetaldehyde dehydrogenase / alcohol dehydrogenase: adhE.

The pathway described above: Microbial metabolism in diverse environments - Bifidobacterium crudilactis UW_FK_BIF1_1
KEGG pathway bcru01120
Class: Pathway map

## Modules complete in this genome
- Pentose phosphate pathway, non-oxidative phase, fructose-6P => ribose-5P (M00007)
